Membrane Lipid Metabolism in an organism or community that the file does not name
Subsystem of ZS_bin_12_pep (JianfengLiu1/Biohydrogen_GEMs_iMeta), a genome-scale metabolic model of an organism or community that the file does not name. It holds 3 reactions and 5 genes.
The model file names no subsystems; reactions are grouped by the subsystem or pathway that their identifiers have in BiGG, VMH, KEGG or MetaCyc, so a group may be only a fragment of its pathway.

1. Acetyl-CoA carboxylase, EC 6.4.1.2
   Acetyl-CoA + ATP + Bicarbonate -> ADP + H+ + Malonyl CoA + Phosphate  (cytosol)
   Genes: ZS_bin_12_GM000107 or ZS_bin_12_GM000221 or (ZS_bin_12_GM000107 and ZS_bin_12_GM000221) or (ZS_bin_12_GM000106 and ZS_bin_12_GM000107 and ZS_bin_12_GM000221) or (ZS_bin_12_GM000107 and ZS_bin_12_GM000221 and ZS_bin_12_GM000946)

2. Acyl-CoA dehydrogenase (butanoyl-CoA), EC 1.3.3.6, 1.3.8.1, 1.3.8.7, 1.3.99.-, 1.3.99.3
   Butanoyl-CoA + FAD -> Crotonoyl-CoA + FADH2  (cytosol)

3. Acyl-CoA dehydrogenase (butanoyl-CoA)
   Crotonoyl-CoA + FADH2 -> Butanoyl-CoA + FAD  (cytosol)
   Genes: ZS_bin_12_GM000439

Genes: ZS_bin_12_GM000107, ZS_bin_12_GM000221, ZS_bin_12_GM000106, ZS_bin_12_GM000946, ZS_bin_12_GM000439